Organism: Homo sapiens
Category: Metabolic

## Description
A triglyceride (TG, triacylglycerol, TAG, or triacylglyceride) is an ester derived from glycerol and three fatty acids. Triglycerides are the main constituents of body fat in humans and other animals, as well as vegetable fat. They are also present in the blood to enable the bidirectional transference of adipose fat and blood glucose from the liver, and are a major component of human skin oils. (Wikipedia) De novo biosynthesis of triglycerides is also known as the phosphatidic acid pathway, and it is mainly associated with the liver and adipose tissue. All membrane-localized enzymes are coloured dark green in the image. First, dihydroxyacetone phosphate (or glycerone phosphate) from glycolysis is used by the cytosolic enzyme glycerol-3-phosphate dehydrogenase [NAD(+)] to synthesize sn-glycerol 3-phosphate. Second, the mitochondrial outer membrane enzyme glycerol-3-phosphate acyltransferase esterifies an acyl-group to the sn-1 position of sn-glycerol 3-phosphate to form 1-acyl-sn-glycerol 3-phosphate (lysophosphatidic acid or LPA). The next three steps are localized to the endoplasmic reticulum membrane. The enzyme 1-acyl-sn-glycerol-3-phosphate acyltransferase converts LPA into phosphatidic acid (1,2-diacyl-sn-glycerol 3-phosphate) by esterifying an acyl-group to the sn-2 position of the glycerol backbone. Next, magnesium-dependent phosphatidate phosphatase catalyzes the conversion of phosphatidic acid into diacylglycerol. Last, the enzyme diacylglycerol O-acyltransferase synthesizes triacylglycerol from diacylglycerol and a fatty acyl-CoA.

## Proteins
Glycerol-3-phosphate acyltransferase 1, mitochondrial (GPAM, Q9HCL2); Glycerol-3-phosphate dehydrogenase [NAD(+)], cytoplasmic (GPD1, P21695); 1-acyl-sn-glycerol-3-phosphate acyltransferase alpha (AGPAT1, Q99943); Diacylglycerol O-acyltransferase 1 (DGAT1, O75907); Phosphatidate phosphatase LPIN1 (LPIN1, Q14693)

## Metabolites
Coenzyme A; DG(22:1(13Z)/16:0/0:0); Dihydroxyacetone phosphate; Erucoyl-CoA; Glycerol 3-phosphate; Hydrogen Ion; LPA(22:1(13Z)/0:0); NAD; NADH; PA(22:1(13Z)/16:0); Palmityl-CoA; Phosphate; TG(22:1(13Z)/16:0/18:3(6Z,9Z,12Z)); Water; gamma-Linolenoyl-CoA

## Reactions
1. NADH + Dihydroxyacetone phosphate + Hydrogen Ion => NAD + Glycerol 3-phosphate; catalysed by Glycerol-3-phosphate dehydrogenase [NAD(+)], cytoplasmic (GPD1)
2. Glycerol 3-phosphate + Erucoyl-CoA => Coenzyme A + LPA(22:1(13Z)/0:0); catalysed by Glycerol-3-phosphate acyltransferase 1, mitochondrial (GPAM)
3. LPA(22:1(13Z)/0:0) + Palmityl-CoA => Coenzyme A + PA(22:1(13Z)/16:0); catalysed by 1-acyl-sn-glycerol-3-phosphate acyltransferase alpha (AGPAT1)
4. PA(22:1(13Z)/16:0) + Water => DG(22:1(13Z)/16:0/0:0) + Phosphate; catalysed by Phosphatidate phosphatase LPIN1 (LPIN1)
5. DG(22:1(13Z)/16:0/0:0) + gamma-Linolenoyl-CoA => Coenzyme A + TG(22:1(13Z)/16:0/18:3(6Z,9Z,12Z)); catalysed by Diacylglycerol O-acyltransferase 1 (DGAT1)

## Linked pathways
Glycolysis via Dihydroxyacetone phosphate

## References
PMID 18238778, PMID 21873652, PMID 16214399, PMID 8944226, PMID 24549054, PMID 7772607, PMID 14702039, PMID 17974005

Pathway: De Novo Triacylglycerol Biosynthesis TG(22:1(13Z)/16:0/18:3(6Z,9Z,12Z)) (SMP0023430, PW024305)